A KEGG organism pathway
Organism: Phytobacter diazotrophicus (Prokaryotes > Bacteria > Enterobacteria > Phytobacter)
The steps and any description are KEGG's general ones. This genome's genes are matched to them by orthology.

## Reaction sequence 1
1) Pyruvate => (S)-2-Acetolactate. (S)-2-Acetolactate + CO2 <=> 2 Pyruvate (R00226, EC 2.2.1.6). Catalysed by acetolactate synthase I/II/III large subunit: HHA33_01350, ilvB (HHA33_02405), alsS (HHA33_16540), ilvI (HHA33_23875); acetolactate synthase I/III small subunit: ilvN (HHA33_02410), ilvN (HHA33_23870); acetolactate synthase II small subunit: ilvM (HHA33_01345).
2) (S)-2-Acetolactate <=> 3-Hydroxy-3-methyl-2-oxobutanoic acid (R05071, EC 1.1.1.86). Catalysed by ketol-acid reductoisomerase: ilvC (HHA33_01310).
3) 3-Hydroxy-3-methyl-2-oxobutanoic acid => (R)-2,3-Dihydroxy-3-methylbutanoate. (R)-2,3-Dihydroxy-3-methylbutanoate + NADP+ <=> 3-Hydroxy-3-methyl-2-oxobutanoic acid + NADPH + H+ (R04440, EC 1.1.1.86). Catalysed by ketol-acid reductoisomerase: ilvC.
* Alternative to steps 2-3: (S)-2-Acetolactate => (R)-2,3-Dihydroxy-3-methylbutanoate. (R)-2,3-Dihydroxy-3-methylbutanoate + NADP+ <=> (S)-2-Acetolactate + NADPH + H+ (R04439, EC 1.1.1.86). Catalysed by ketol-acid reductoisomerase: ilvC.
4) (R)-2,3-Dihydroxy-3-methylbutanoate => 3-Methyl-2-oxobutanoic acid. (R)-2,3-Dihydroxy-3-methylbutanoate <=> 3-Methyl-2-oxobutanoic acid + H2O (R04441, EC 4.2.1.9). Catalysed by dihydroxy-acid dehydratase: ilvD (HHA33_01335).
5) 3-Methyl-2-oxobutanoic acid <=> L-Valine. L-Valine + 2-Oxoglutarate <=> 3-Methyl-2-oxobutanoic acid + L-Glutamate (R01214, EC 2.6.1.42). Catalysed by branched-chain amino acid aminotransferase: HHA33_01340.
6) New starting compound: 2-Oxobutanoate => (S)-2-Aceto-2-hydroxybutanoate. Pyruvate + 2-Oxobutanoate <=> (S)-2-Aceto-2-hydroxybutanoate + CO2 (R08648, EC 2.2.1.6). Catalysed by acetolactate synthase I/II/III large subunit: HHA33_01350, ilvB, alsS, ilvI; acetolactate synthase I/III small subunit: ilvN; acetolactate synthase II small subunit: ilvM.
7) (S)-2-Aceto-2-hydroxybutanoate <=> (R)-3-Hydroxy-3-methyl-2-oxopentanoate (R05069, EC 1.1.1.86). Catalysed by ketol-acid reductoisomerase: ilvC.
8) (R)-3-Hydroxy-3-methyl-2-oxopentanoate => (R)-2,3-Dihydroxy-3-methylpentanoate. (R)-2,3-Dihydroxy-3-methylpentanoate + NADP+ <=> (R)-3-Hydroxy-3-methyl-2-oxopentanoate + NADPH + H+ (R05068, EC 1.1.1.86). Catalysed by ketol-acid reductoisomerase: ilvC.
9) (R)-2,3-Dihydroxy-3-methylpentanoate => (S)-3-Methyl-2-oxopentanoic acid. (R)-2,3-Dihydroxy-3-methylpentanoate <=> (S)-3-Methyl-2-oxopentanoic acid + H2O (R05070, EC 4.2.1.9). Catalysed by dihydroxy-acid dehydratase: ilvD.
10) (S)-3-Methyl-2-oxopentanoic acid <=> L-Isoleucine. L-Isoleucine + 2-Oxoglutarate <=> (S)-3-Methyl-2-oxopentanoic acid + L-Glutamate (R02199, EC 2.6.1.42). Catalysed by branched-chain amino acid aminotransferase: HHA33_01340.

## Reaction sequence 2
1) L-Aspartate => 4-Phospho-L-aspartate. ATP + L-Aspartate <=> ADP + 4-Phospho-L-aspartate (R00480, EC 2.7.2.4). Catalysed by aspartate kinase: lysC (HHA33_00555), lysC (HHA33_15415); bifunctional aspartokinase / homoserine dehydrogenase 1: thrA (HHA33_24320); bifunctional aspartokinase / homoserine dehydrogenase 2: HHA33_01545.
2) 4-Phospho-L-aspartate => L-Aspartate 4-semialdehyde. L-Aspartate 4-semialdehyde + Orthophosphate + NADP+ <=> 4-Phospho-L-aspartate + NADPH + H+ (R02291, EC 1.2.1.11). Catalysed by aspartate-semialdehyde dehydrogenase: asd (HHA33_04040).
3) L-Aspartate 4-semialdehyde => (2S,4S)-4-Hydroxy-2,3,4,5-tetrahydrodipicolinate. L-Aspartate 4-semialdehyde + Pyruvate <=> (2S,4S)-4-Hydroxy-2,3,4,5-tetrahydrodipicolinate + H2O (R10147, EC 4.3.3.7). Catalysed by 4-hydroxy-tetrahydrodipicolinate synthase: HHA33_01800, dapA (HHA33_09125), HHA33_15575, HHA33_15905.
4) (2S,4S)-4-Hydroxy-2,3,4,5-tetrahydrodipicolinate => 2,3,4,5-Tetrahydrodipicolinate. 2,3,4,5-Tetrahydrodipicolinate + NAD+ + H2O <=> (2S,4S)-4-Hydroxy-2,3,4,5-tetrahydrodipicolinate + NADH + H+ (R04198, EC 1.17.1.8). Catalysed by 4-hydroxy-tetrahydrodipicolinate reductase: dapB (HHA33_24140). Alternatively: 2,3,4,5-Tetrahydrodipicolinate + NADP+ + H2O <=> (2S,4S)-4-Hydroxy-2,3,4,5-tetrahydrodipicolinate + NADPH + H+ (R04199, EC 1.17.1.8). Catalysed by 4-hydroxy-tetrahydrodipicolinate reductase: dapB.
5) 2,3,4,5-Tetrahydrodipicolinate => N-Succinyl-2-L-amino-6-oxoheptanedioate. Succinyl-CoA + 2,3,4,5-Tetrahydrodipicolinate + H2O <=> CoA + N-Succinyl-2-L-amino-6-oxoheptanedioate (R04365, EC 2.3.1.117). Catalysed by 2,3,4,5-tetrahydropyridine-2,6-dicarboxylate N-succinyltransferase: dapD (HHA33_23485).
6) N-Succinyl-2-L-amino-6-oxoheptanedioate => N-Succinyl-LL-2,6-diaminoheptanedioate. N-Succinyl-LL-2,6-diaminoheptanedioate + 2-Oxoglutarate <=> N-Succinyl-2-L-amino-6-oxoheptanedioate + L-Glutamate (R04475, EC 2.6.1.17). Catalysed by acetylornithine/N-succinyldiaminopimelate aminotransferase: HHA33_04335.
7) N-Succinyl-LL-2,6-diaminoheptanedioate => LL-2,6-Diaminoheptanedioate. N-Succinyl-LL-2,6-diaminoheptanedioate + H2O <=> Succinate + LL-2,6-Diaminoheptanedioate (R02734, EC 3.5.1.18). Catalysed by succinyl-diaminopimelate desuccinylase: dapE (HHA33_09160).
8) LL-2,6-Diaminoheptanedioate <=> meso-2,6-Diaminoheptanedioate (R02735, EC 5.1.1.7). Catalysed by diaminopimelate epimerase: dapF (HHA33_01140).
9) meso-2,6-Diaminoheptanedioate => L-Lysine. meso-2,6-Diaminoheptanedioate <=> L-Lysine + CO2 (R00451, EC 4.1.1.20). Catalysed by diaminopimelate decarboxylase: lysA (HHA33_07095).

## Reaction sequence 3 (genes listed for only part of it)
1) L-Aspartate => 4-Phospho-L-aspartate. Reaction R00480 (lysC, thrA, HHA33_01545), as in step 1 of reaction sequence 2.
2) 4-Phospho-L-aspartate => L-Aspartate 4-semialdehyde. Reaction R02291 (asd), as in step 2 of reaction sequence 2.
3) L-Aspartate 4-semialdehyde => L-Homoserine. L-Homoserine + NAD+ <=> L-Aspartate 4-semialdehyde + NADH + H+ (R01773, EC 1.1.1.3). Catalysed by bifunctional aspartokinase / homoserine dehydrogenase 1: thrA; bifunctional aspartokinase / homoserine dehydrogenase 2: HHA33_01545. Alternatively: L-Homoserine + NADP+ <=> L-Aspartate 4-semialdehyde + NADPH + H+ (R01775, EC 1.1.1.3). Catalysed by bifunctional aspartokinase / homoserine dehydrogenase 1: thrA; bifunctional aspartokinase / homoserine dehydrogenase 2: HHA33_01545.
4) L-Homoserine => O-Succinyl-L-homoserine. Succinyl-CoA + L-Homoserine <=> CoA + O-Succinyl-L-homoserine (R01777, EC 2.3.1.46). Catalysed by homoserine O-succinyltransferase/O-acetyltransferase: metA (HHA33_00675).
5) O-Succinyl-L-homoserine => L-Cystathionine. O-Succinyl-L-homoserine + L-Cysteine <=> L-Cystathionine + Succinate (R03260, EC 2.5.1.48). Catalysed by cystathionine gamma-synthase: metB (HHA33_01550).
6) From the product of step 3: L-Homoserine => O-Phospho-L-homoserine. ATP + L-Homoserine <=> ADP + O-Phospho-L-homoserine (R01771, EC 2.7.1.39). Catalysed by homoserine kinase: thrB (HHA33_24315).
7) O-Phospho-L-homoserine => L-Cystathionine. Reaction R13363. No gene is listed for this step.
8) L-Cystathionine => L-Homocysteine. L-Cystathionine + H2O <=> L-Homocysteine + Ammonia + Pyruvate (R01286, EC 4.4.1.13). Catalysed by cysteine-S-conjugate beta-lyase: metC (HHA33_06135), metC (HHA33_09675).
9) L-Homocysteine => L-Methionine. 5-Methyltetrahydrofolate + L-Homocysteine <=> Tetrahydrofolate + L-Methionine (R00946, EC 2.1.1.13). Catalysed by 5-methyltetrahydrofolate--homocysteine methyltransferase: metH (HHA33_00635). Alternatively: 5-Methyltetrahydropteroyltri-L-glutamate + L-Homocysteine <=> Tetrahydropteroyltri-L-glutamate + L-Methionine (R04405, EC 2.1.1.14). Catalysed by 5-methyltetrahydropteroyltriglutamate--homocysteine methyltransferase: metE (HHA33_01060), HHA33_13440.

## Reaction sequence 4
1) 5-Phospho-alpha-D-ribose 1-diphosphate => 1-(5-Phospho-D-ribosyl)-ATP. 1-(5-Phospho-D-ribosyl)-ATP + Diphosphate <=> ATP + 5-Phospho-alpha-D-ribose 1-diphosphate (R01071, EC 2.4.2.17). Catalysed by ATP phosphoribosyltransferase: hisG (HHA33_11120).
2) 1-(5-Phospho-D-ribosyl)-ATP => Phosphoribosyl-AMP. 1-(5-Phospho-D-ribosyl)-ATP + H2O <=> Phosphoribosyl-AMP + Diphosphate (R04035, EC 3.6.1.31). Catalysed by phosphoribosyl-AMP cyclohydrolase / phosphoribosyl-ATP pyrophosphohydrolase: HHA33_11085.
3) Phosphoribosyl-AMP => 5-(5-Phospho-D-ribosylaminoformimino)-1-(5-phosphoribosyl)-imidazole-4-carboxamide. Phosphoribosyl-AMP + H2O <=> 5-(5-Phospho-D-ribosylaminoformimino)-1-(5-phosphoribosyl)-imidazole-4-carboxamide (R04037, EC 3.5.4.19). Catalysed by phosphoribosyl-AMP cyclohydrolase / phosphoribosyl-ATP pyrophosphohydrolase: HHA33_11085.
4) 5-(5-Phospho-D-ribosylaminoformimino)-1-(5-phosphoribosyl)-imidazole-4-carboxamide <=> N-(5'-Phospho-D-1'-ribulosylformimino)-5-amino-1-(5''-phospho-D-ribosyl)-4-imidazolecarboxamide (R04640, EC 5.3.1.16). Catalysed by phosphoribosylformimino-5-aminoimidazole carboxamide ribotide isomerase: hisA (HHA33_11095).
5) N-(5'-Phospho-D-1'-ribulosylformimino)-5-amino-1-(5''-phospho-D-ribosyl)-4-imidazolecarboxamide => D-erythro-1-(Imidazol-4-yl)glycerol 3-phosphate. N-(5'-Phospho-D-1'-ribulosylformimino)-5-amino-1-(5''-phospho-D-ribosyl)-4-imidazolecarboxamide + L-Glutamine <=> D-erythro-1-(Imidazol-4-yl)glycerol 3-phosphate + 1-(5'-Phosphoribosyl)-5-amino-4-imidazolecarboxamide + L-Glutamate (R04558, EC 4.3.2.10). Catalysed by imidazole glycerol-phosphate synthase subunit HisF: hisF (HHA33_11090); imidazole glycerol-phosphate synthase subunit HisH: hisH (HHA33_11100).
6) D-erythro-1-(Imidazol-4-yl)glycerol 3-phosphate => 3-(Imidazol-4-yl)-2-oxopropyl phosphate. D-erythro-1-(Imidazol-4-yl)glycerol 3-phosphate <=> 3-(Imidazol-4-yl)-2-oxopropyl phosphate + H2O (R03457, EC 4.2.1.19). Catalysed by imidazoleglycerol-phosphate dehydratase / histidinol-phosphatase: hisB (HHA33_11105).
7) 3-(Imidazol-4-yl)-2-oxopropyl phosphate => L-Histidinol phosphate. L-Histidinol phosphate + 2-Oxoglutarate <=> 3-(Imidazol-4-yl)-2-oxopropyl phosphate + L-Glutamate (R03243, EC 2.6.1.9). Catalysed by histidinol-phosphate aminotransferase: hisC (HHA33_11110), hisC (HHA33_12685).
8) L-Histidinol phosphate => L-Histidinol. L-Histidinol phosphate + H2O <=> L-Histidinol + Orthophosphate (R03013, EC 3.1.3.15). Catalysed by imidazoleglycerol-phosphate dehydratase / histidinol-phosphatase: hisB; histidinol-phosphatase: HHA33_13065.
9) L-Histidinol => L-Histidinal. L-Histidinol + NAD+ <=> L-Histidinal + NADH + H+ (R03012, EC 1.1.1.23). Catalysed by histidinol dehydrogenase: hisD (HHA33_11115).
10) L-Histidinal => L-Histidine. L-Histidinal + H2O + NAD+ <=> L-Histidine + NADH + H+ (R01163, EC 1.1.1.23). Catalysed by histidinol dehydrogenase: hisD.

## Reaction sequence 5
1) Phosphoenolpyruvate + D-Erythrose 4-phosphate => 2-Dehydro-3-deoxy-D-arabino-heptonate 7-phosphate. Phosphoenolpyruvate + D-Erythrose 4-phosphate + H2O <=> 2-Dehydro-3-deoxy-D-arabino-heptonate 7-phosphate + Orthophosphate (R01826, EC 2.5.1.54). Catalysed by 3-deoxy-7-phosphoheptulonate synthase: aroF (HHA33_08165), aroH (HHA33_12945), aroG (HHA33_20010).
2) 2-Dehydro-3-deoxy-D-arabino-heptonate 7-phosphate => 3-Dehydroquinate. 2-Dehydro-3-deoxy-D-arabino-heptonate 7-phosphate <=> 3-Dehydroquinate + Orthophosphate (R03083, EC 4.2.3.4). Catalysed by 3-dehydroquinate synthase: aroB (HHA33_04235).
3) 3-Dehydroquinate => 3-Dehydroshikimate. 3-Dehydroquinate <=> 3-Dehydroshikimate + H2O (R03084, EC 4.2.1.10). Catalysed by 3-dehydroquinate dehydratase I: HHA33_23925; 3-dehydroquinate dehydratase II: HHA33_16625.
4) 3-Dehydroshikimate => Shikimate. Shikimate + NADP+ <=> 3-Dehydroshikimate + NADPH + H+ (R02413, EC 1.1.1.25). Catalysed by shikimate dehydrogenase: aroE (HHA33_04720).
5) Shikimate => Shikimate 3-phosphate. ATP + Shikimate <=> ADP + Shikimate 3-phosphate (R02412, EC 2.7.1.71). Catalysed by shikimate kinase: aroK (HHA33_04230), aroL (HHA33_22430).
6) Shikimate 3-phosphate => 5-O-(1-Carboxyvinyl)-3-phosphoshikimate. Phosphoenolpyruvate + Shikimate 3-phosphate <=> Orthophosphate + 5-O-(1-Carboxyvinyl)-3-phosphoshikimate (R03460, EC 2.5.1.19). Catalysed by 3-phosphoshikimate 1-carboxyvinyltransferase: aroA (HHA33_19095).
7) 5-O-(1-Carboxyvinyl)-3-phosphoshikimate => Chorismate. 5-O-(1-Carboxyvinyl)-3-phosphoshikimate <=> Chorismate + Orthophosphate (R01714, EC 4.2.3.5). Catalysed by chorismate synthase: aroC (HHA33_09770).

## Reaction sequence 6
1) Chorismate => Anthranilate. Chorismate + Ammonia <=> Anthranilate + Pyruvate + H2O (R00985, EC 4.1.3.27). Catalysed by anthranilate synthase component I: HHA33_14305; anthranilate synthase/phosphoribosyltransferase: trpD (HHA33_14300). Alternatively: Chorismate + L-Glutamine <=> Anthranilate + Pyruvate + L-Glutamate (R00986, EC 4.1.3.27). Catalysed by anthranilate synthase component I: HHA33_14305; anthranilate synthase/phosphoribosyltransferase: trpD.
2) Anthranilate => N-(5-Phospho-D-ribosyl)anthranilate. N-(5-Phospho-D-ribosyl)anthranilate + Diphosphate <=> Anthranilate + 5-Phospho-alpha-D-ribose 1-diphosphate (R01073, EC 2.4.2.18). Catalysed by anthranilate synthase/phosphoribosyltransferase: trpD.
3) N-(5-Phospho-D-ribosyl)anthranilate <=> 1-(2-Carboxyphenylamino)-1-deoxy-D-ribulose 5-phosphate (R03509, EC 5.3.1.24). Catalysed by indole-3-glycerol phosphate synthase / phosphoribosylanthranilate isomerase: trpCF (HHA33_14295).
4) 1-(2-Carboxyphenylamino)-1-deoxy-D-ribulose 5-phosphate => Indoleglycerol phosphate. 1-(2-Carboxyphenylamino)-1-deoxy-D-ribulose 5-phosphate <=> Indoleglycerol phosphate + CO2 + H2O (R03508, EC 4.1.1.48). Catalysed by indole-3-glycerol phosphate synthase / phosphoribosylanthranilate isomerase: trpCF.
5) Indoleglycerol phosphate => L-Tryptophan. L-Serine + Indoleglycerol phosphate <=> L-Tryptophan + D-Glyceraldehyde 3-phosphate + H2O (R02722, EC 4.2.1.20). Catalysed by tryptophan synthase alpha chain: trpA (HHA33_14285); tryptophan synthase beta chain: trpB (HHA33_14290).

## Reaction sequence 7
1) Glycerone phosphate <=> D-Glyceraldehyde 3-phosphate. D-Glyceraldehyde 3-phosphate <=> Glycerone phosphate (R01015, EC 5.3.1.1). Catalysed by triosephosphate isomerase (TIM): tpiA (HHA33_01660).
2) D-Glyceraldehyde 3-phosphate <=> 3-Phospho-D-glyceroyl phosphate. D-Glyceraldehyde 3-phosphate + Orthophosphate + NAD+ <=> 3-Phospho-D-glyceroyl phosphate + NADH + H+ (R01061, EC 1.2.1.12). Catalysed by glyceraldehyde 3-phosphate dehydrogenase (phosphorylating): gapA (HHA33_12560), gap (HHA33_14680), gap (HHA33_15310).
3) 3-Phospho-D-glyceroyl phosphate <=> 3-Phospho-D-glycerate. ATP + 3-Phospho-D-glycerate <=> ADP + 3-Phospho-D-glyceroyl phosphate (R01512, EC 2.7.2.3). Catalysed by phosphoglycerate kinase: pgk (HHA33_06615).
4) 3-Phospho-D-glycerate <=> 2-Phospho-D-glycerate. 2-Phospho-D-glycerate <=> 3-Phospho-D-glycerate (R01518, EC 5.4.2.11, 5.4.2.12). Catalysed by 2,3-bisphosphoglycerate-dependent phosphoglycerate mutase: gpmA (HHA33_20005); 2,3-bisphosphoglycerate-independent phosphoglycerate mutase: gpmM (HHA33_02865); 2,3-bisphosphoglycerate-dependent phosphoglycerate mutase: HHA33_13015, gpmB (HHA33_24370).
5) 2-Phospho-D-glycerate <=> Phosphoenolpyruvate. 2-Phospho-D-glycerate <=> Phosphoenolpyruvate + H2O (R00658, EC 4.2.1.11). Catalysed by enolase 1/2/3: eno (HHA33_07370), eno (HHA33_22605).
6) Phosphoenolpyruvate => Pyruvate. ATP + Pyruvate <=> ADP + Phosphoenolpyruvate (R00200, EC 2.7.1.40). Catalysed by pyruvate kinase: pykF (HHA33_13060), pyk (HHA33_18185).

## Reaction sequence 8
1) L-Glutamate => N-Acetyl-L-glutamate. Acetyl-CoA + L-Glutamate <=> CoA + N-Acetyl-L-glutamate (R00259, EC 2.3.1.1). Catalysed by amino-acid N-acetyltransferase: argA (HHA33_07225).
2) N-Acetyl-L-glutamate => N-Acetyl-L-glutamate 5-phosphate. ATP + N-Acetyl-L-glutamate <=> ADP + N-Acetyl-L-glutamate 5-phosphate (R02649, EC 2.7.2.8). Catalysed by acetylglutamate kinase: argB (HHA33_01450).
3) N-Acetyl-L-glutamate 5-phosphate => N-Acetyl-L-glutamate 5-semialdehyde. N-Acetyl-L-glutamate 5-semialdehyde + Orthophosphate + NADP+ <=> N-Acetyl-L-glutamate 5-phosphate + NADPH + H+ (R03443, EC 1.2.1.38). Catalysed by N-acetyl-gamma-glutamyl-phosphate reductase: argC (HHA33_01455), argC (HHA33_13430).
4) N-Acetyl-L-glutamate 5-semialdehyde => N-Acetylornithine. N-Acetylornithine + 2-Oxoglutarate <=> N-Acetyl-L-glutamate 5-semialdehyde + L-Glutamate (R02283, EC 2.6.1.11). Catalysed by acetylornithine/N-succinyldiaminopimelate aminotransferase: HHA33_04335.
5) N-Acetylornithine => L-Ornithine. N-Acetylornithine + H2O <=> Acetate + L-Ornithine (R00669, EC 3.5.1.16). Catalysed by acetylornithine deacetylase: argE (HHA33_01460), argE (HHA33_09680), argE (HHA33_16605).

## Reaction sequence 9
1) D-Fructose 6-phosphate + D-Glyceraldehyde 3-phosphate <=> D-Erythrose 4-phosphate + D-Xylulose 5-phosphate (R01067, EC 2.2.1.1). Catalysed by transketolase: tkt (HHA33_06605), tkt (HHA33_09200), HHA33_20820, HHA33_20825.
2) D-Erythrose 4-phosphate + D-Fructose 6-phosphate <=> Sedoheptulose 7-phosphate + D-Glyceraldehyde 3-phosphate. Sedoheptulose 7-phosphate + D-Glyceraldehyde 3-phosphate <=> D-Erythrose 4-phosphate + D-Fructose 6-phosphate (R08575, EC 2.2.1.2). Catalysed by transaldolase: tal (HHA33_09205), tal (HHA33_24290).
3) Sedoheptulose 7-phosphate + D-Glyceraldehyde 3-phosphate <=> D-Ribose 5-phosphate + D-Xylulose 5-phosphate (R01641, EC 2.2.1.1). Catalysed by transketolase: tkt, HHA33_20820, HHA33_20825.
4) D-Xylulose 5-phosphate <=> D-Ribulose 5-phosphate. D-Ribulose 5-phosphate <=> D-Xylulose 5-phosphate (R01529, EC 5.1.3.1). Catalysed by ribulose-phosphate 3-epimerase: rpe (HHA33_04250).
5) D-Ribulose 5-phosphate <=> D-Ribose 5-phosphate. D-Ribose 5-phosphate <=> D-Ribulose 5-phosphate (R01056, EC 5.3.1.6). Catalysed by ribose 5-phosphate isomerase A: rpiA (HHA33_06645).

## Reaction sequence 10
1) 3-Phospho-D-glycerate <=> 3-Phosphonooxypyruvate. 3-Phospho-D-glycerate + NAD+ <=> 3-Phosphonooxypyruvate + NADH + H+ (R01513, EC 1.1.1.95). Catalysed by D-3-phosphoglycerate dehydrogenase / 2-oxoglutarate reductase: HHA33_03735, serA (HHA33_06650).
2) 3-Phosphonooxypyruvate <=> O-Phospho-L-serine. O-Phospho-L-serine + 2-Oxoglutarate <=> 3-Phosphonooxypyruvate + L-Glutamate (R04173, EC 2.6.1.52). Catalysed by phosphoserine aminotransferase: HHA33_06165, serC (HHA33_19100).
3) O-Phospho-L-serine => L-Serine. O-Phospho-L-serine + H2O <=> L-Serine + Orthophosphate (R00582, EC 3.1.3.3). Catalysed by phosphoserine phosphatase: serB (HHA33_24405).

## Reaction sequence 11
1) Chorismate <=> Prephenate (R01715, EC 5.4.99.5). Catalysed by chorismate mutase / prephenate dehydratase: pheA (HHA33_08180); chorismate mutase / prephenate dehydrogenase: tyrA (HHA33_08170).
2) Prephenate => Phenylpyruvate. Prephenate <=> Phenylpyruvate + H2O + CO2 (R01373, EC 4.2.1.51). Catalysed by chorismate mutase / prephenate dehydratase: pheA.
3) Phenylpyruvate => L-Phenylalanine. L-Phenylalanine + 2-Oxoglutarate <=> Phenylpyruvate + L-Glutamate (R00694, EC 2.6.1.1, 2.6.1.57, 2.6.1.9). Catalysed by aspartate aminotransferase: HHA33_18995; histidinol-phosphate aminotransferase: hisC; aromatic-amino-acid transaminase: tyrB (HHA33_00400), HHA33_05555.

## Reaction sequence 12
1) Chorismate => Prephenate. Reaction R01715 (pheA, tyrA), as in step 1 of reaction sequence 11.
2) Prephenate => 3-(4-Hydroxyphenyl)pyruvate. Prephenate + NAD+ <=> 3-(4-Hydroxyphenyl)pyruvate + CO2 + NADH + H+ (R01728, EC 1.3.1.12). Catalysed by chorismate mutase / prephenate dehydrogenase: tyrA.
3) 3-(4-Hydroxyphenyl)pyruvate => L-Tyrosine. L-Tyrosine + 2-Oxoglutarate <=> 3-(4-Hydroxyphenyl)pyruvate + L-Glutamate (R00734, EC 2.6.1.1, 2.6.1.57, 2.6.1.9). Catalysed by aspartate aminotransferase: HHA33_18995; histidinol-phosphate aminotransferase: hisC; aromatic-amino-acid transaminase: tyrB, HHA33_05555.

## Reaction sequence 13
1) Oxaloacetate + Acetyl-CoA => Citrate. Citrate + CoA <=> Acetyl-CoA + H2O + Oxaloacetate (R00351, EC 2.3.3.1). Catalysed by citrate synthase: HHA33_15400, HHA33_20175.
2) Citrate => Isocitrate. Citrate <=> cis-Aconitate + H2O (R01325, EC 4.2.1.3). Catalysed by aconitate hydratase: acnA (HHA33_14365); aconitate hydratase 2 / 2-methylisocitrate dehydratase: acnB (HHA33_21455), acnB (HHA33_23675). Then: Isocitrate <=> cis-Aconitate + H2O (R01900, EC 4.2.1.3). Catalysed by aconitate hydratase: acnA; aconitate hydratase 2 / 2-methylisocitrate dehydratase: acnB. Alternatively: Citrate <=> Isocitrate (R01324, EC 4.2.1.3). Catalysed by aconitate hydratase: acnA; aconitate hydratase 2 / 2-methylisocitrate dehydratase: acnB.
3) Isocitrate => 2-Oxoglutarate. Isocitrate + NADP+ <=> Oxalosuccinate + NADPH + H+ (R01899, EC 1.1.1.42). Catalysed by isocitrate dehydrogenase: icd (HHA33_12420). Then: Oxalosuccinate <=> 2-Oxoglutarate + CO2 (R00268, EC 1.1.1.42). Catalysed by isocitrate dehydrogenase: icd. Alternatively: Isocitrate + NADP+ <=> 2-Oxoglutarate + CO2 + NADPH + H+ (R00267, EC 1.1.1.42). Catalysed by isocitrate dehydrogenase: icd.

## Reaction sequence 14
1) L-Glutamate => L-Glutamyl 5-phosphate. ATP + L-Glutamate <=> ADP + L-Glutamyl 5-phosphate (R00239, EC 2.7.2.11). Catalysed by glutamate 5-kinase: proB (HHA33_22940).
2) L-Glutamyl 5-phosphate => L-Glutamate 5-semialdehyde. L-Glutamate 5-semialdehyde + Orthophosphate + NADP+ <=> L-Glutamyl 5-phosphate + NADPH + H+ (R03313, EC 1.2.1.41). Catalysed by glutamate-5-semialdehyde dehydrogenase: proA (HHA33_22935).
3) L-Glutamate 5-semialdehyde => (S)-1-Pyrroline-5-carboxylate. L-Glutamate 5-semialdehyde <=> (S)-1-Pyrroline-5-carboxylate + H2O (R03314). Non-enzymatic.
4) (S)-1-Pyrroline-5-carboxylate => L-Proline. L-Proline + NADP+ <=> (S)-1-Pyrroline-5-carboxylate + NADPH + H+ (R01251, EC 1.5.1.2). Catalysed by pyrroline-5-carboxylate reductase: HHA33_18725, proC (HHA33_22440).

## Reaction sequence 15
1) Carbamoyl phosphate + L-Ornithine => L-Citrulline. Carbamoyl phosphate + L-Ornithine <=> Orthophosphate + L-Citrulline (R01398, EC 2.1.3.3). Catalysed by ornithine carbamoyltransferase: argF (HHA33_25090).
2) L-Citrulline + L-Aspartate => N-(L-Arginino)succinate. ATP + L-Citrulline + L-Aspartate <=> AMP + Diphosphate + N-(L-Arginino)succinate (R01954, EC 6.3.4.5). Catalysed by argininosuccinate synthase: argG (HHA33_05240).
3) N-(L-Arginino)succinate => L-Arginine + Fumarate. N-(L-Arginino)succinate <=> Fumarate + L-Arginine (R01086, EC 4.3.2.1). Catalysed by argininosuccinate lyase: argH (HHA33_01445).

## Reaction sequence 16
1) L-Serine => O-Acetyl-L-serine. L-Serine + Acetyl-CoA <=> O-Acetyl-L-serine + CoA (R00586, EC 2.3.1.30). Catalysed by serine O-acetyltransferase: cysE (HHA33_02890).
2) O-Acetyl-L-serine + Hydrogen sulfide => L-Cysteine. O-Acetyl-L-serine + Hydrogen sulfide <=> L-Cysteine + Acetate (R00897, EC 2.5.1.47). Catalysed by cysteine synthase: cysK (HHA33_09290), HHA33_22110.

## Reaction sequence 17
1) L-Serine + L-Homocysteine => L-Cystathionine. L-Serine + L-Homocysteine <=> L-Cystathionine + H2O (R01290, EC 4.2.1.22). Catalysed by cystathionine beta-synthase: HHA33_07040.
2) L-Cystathionine => L-Cysteine. L-Cystathionine + H2O <=> L-Cysteine + Ammonia + 2-Oxobutanoate (R01001, EC 4.4.1.1). Catalysed by cystathionine gamma-lyase: HHA33_07035.

## Reaction sequence 18 (genes listed for only part of it)
1) L-Methionine => S-Adenosyl-L-methionine. Orthophosphate + Diphosphate + S-Adenosyl-L-methionine <=> ATP + L-Methionine + H2O (R00177, EC 2.5.1.6). Catalysed by S-adenosylmethionine synthetase: metK (HHA33_06585).
2) S-Adenosyl-L-methionine => S-Adenosyl-L-homocysteine. Reaction R10404. No gene is listed for this step.
3) S-Adenosyl-L-homocysteine => S-Ribosyl-L-homocysteine. S-Adenosyl-L-homocysteine + H2O <=> S-Ribosyl-L-homocysteine + Adenine (R00194, EC 3.2.2.9). Catalysed by adenosylhomocysteine nucleosidase: mtnN (HHA33_23510).
4) S-Ribosyl-L-homocysteine => L-Homocysteine. S-Ribosyl-L-homocysteine <=> (S)-4,5-Dihydroxypentane-2,3-dione + L-Homocysteine (R01291, EC 4.4.1.21). Catalysed by S-ribosylhomocysteine lyase: HHA33_05540, luxS (HHA33_07870).
5) L-Homocysteine => L-Cystathionine. Reaction R10305. No gene is listed for this step.
6) L-Cystathionine => L-Cysteine. Reaction R01001 (HHA33_07035), as in step 2 of reaction sequence 17.

## Reaction sequence 19 (genes listed for only part of it)
1) Pyruvate => (R)-2-Methylmalate. Reaction R07399. No gene is listed for this step.
2) (R)-2-Methylmalate => 2-Methylmaleate. (R)-2-Methylmalate <=> 2-Methylmaleate + H2O (R03896, EC 4.2.1.35). Catalysed by 3-isopropylmalate/(R)-2-methylmalate dehydratase large subunit: leuC (HHA33_23900); 3-isopropylmalate/(R)-2-methylmalate dehydratase small subunit: leuD (HHA33_23905).
3) 2-Methylmaleate => D-erythro-3-Methylmalate. 2-Methylmaleate + H2O <=> D-erythro-3-Methylmalate (R03898, EC 4.2.1.35). Catalysed by 3-isopropylmalate/(R)-2-methylmalate dehydratase large subunit: leuC; 3-isopropylmalate/(R)-2-methylmalate dehydratase small subunit: leuD.
4) D-erythro-3-Methylmalate => 2-Oxobutanoate. 2-Oxobutanoate + CO2 + NADH + H+ <=> D-erythro-3-Methylmalate + NAD+ (R00994, EC 1.1.1.85). Catalysed by 3-isopropylmalate dehydrogenase: leuB (HHA33_23895).

## Reaction sequence 20 (genes listed for only part of it)
1) D-Ribulose 5-phosphate + Formaldehyde <=> D-arabino-Hex-3-ulose 6-phosphate. Reaction R05338. No gene is listed for this step.
2) D-arabino-Hex-3-ulose 6-phosphate <=> D-Fructose 6-phosphate. Reaction R05339. No gene is listed for this step.
3) D-Fructose 6-phosphate <=> D-Fructose 1,6-bisphosphate. ATP + D-Fructose 6-phosphate <=> ADP + D-Fructose 1,6-bisphosphate (R00756, EC 2.7.1.11). Catalysed by 6-phosphofructokinase 1: pfkA (HHA33_01690), HHA33_01855; 6-phosphofructokinase 2: pfkB (HHA33_12840).
4) D-Fructose 1,6-bisphosphate <=> D-Glyceraldehyde 3-phosphate. D-Fructose 1,6-bisphosphate <=> Glycerone phosphate + D-Glyceraldehyde 3-phosphate (R01068, EC 4.1.2.13). Catalysed by fructose-bisphosphate aldolase, class II: HHA33_00245, HHA33_01840, HHA33_02650, HHA33_02655, fbaA (HHA33_06620); fructose-bisphosphate aldolase, class I: fbaB (HHA33_10820).

## Further reactions
* N-Acetyl-L-citrulline => L-Citrulline. N-Acetyl-L-citrulline + H2O <=> Acetate + L-Citrulline (R09107, EC 3.5.1.16). Catalysed by acetylornithine deacetylase: argE.
* L-Threonine => 2-Oxobutanoate. L-Threonine <=> 2-Oxobutanoate + Ammonia (R00996, EC 4.3.1.19). Catalysed by threonine dehydratase: ilvA (HHA33_01330).
* O-Phospho-L-homoserine => L-Threonine. O-Phospho-L-homoserine + H2O <=> L-Threonine + Orthophosphate (R01466, EC 4.2.3.1). Catalysed by threonine synthase: thrC (HHA33_24310).
* Prephenate => L-Arogenate. Oxaloacetate + L-Arogenate <=> L-Aspartate + Prephenate (R01731, EC 2.6.1.57). Catalysed by aromatic-amino-acid transaminase: tyrB, HHA33_05555.
* L-Arogenate => L-Phenylalanine. L-Arogenate <=> L-Phenylalanine + H2O + CO2 (R00691, EC 4.2.1.51). Catalysed by chorismate mutase / prephenate dehydratase: pheA.
* D-Ribose 5-phosphate => 5-Phospho-alpha-D-ribose 1-diphosphate. ATP + D-Ribose 5-phosphate <=> AMP + 5-Phospho-alpha-D-ribose 1-diphosphate (R01049, EC 2.7.6.1). Catalysed by ribose-phosphate pyrophosphokinase: HHA33_04375, prs (HHA33_16460).
* L-Aspartate 4-semialdehyde => L-2,4-Diaminobutanoate. L-Glutamate + L-Aspartate 4-semialdehyde <=> 2-Oxoglutarate + L-2,4-Diaminobutanoate (R06977, EC 2.6.1.76). Catalysed by diaminobutyrate-2-oxoglutarate transaminase: HHA33_15410.
* 3-Methyl-2-oxobutanoic acid => alpha-Isopropylmalate. alpha-Isopropylmalate + CoA <=> Acetyl-CoA + 3-Methyl-2-oxobutanoic acid + H2O (R01213, EC 2.3.3.13). Catalysed by 2-isopropylmalate synthase: leuA (HHA33_07880), leuA (HHA33_23890).
* alpha-Isopropylmalate => (2R,3S)-3-Isopropylmalate. (2R,3S)-3-Isopropylmalate <=> alpha-Isopropylmalate (R10170, EC 4.2.1.33). Catalysed by 3-isopropylmalate/(R)-2-methylmalate dehydratase large subunit: leuC; 3-isopropylmalate/(R)-2-methylmalate dehydratase small subunit: leuD.
* (2R,3S)-3-Isopropylmalate => 4-Methyl-2-oxopentanoate. (2R,3S)-3-Isopropylmalate + NAD+ <=> 4-Methyl-2-oxopentanoate + CO2 + NADH + H+ (R10052, EC 1.1.1.85). Catalysed by 3-isopropylmalate dehydrogenase: leuB.
* L-Aspartate <=> Oxaloacetate. L-Aspartate + 2-Oxoglutarate <=> Oxaloacetate + L-Glutamate (R00355, EC 2.6.1.1). Catalysed by aspartate aminotransferase: HHA33_18995.
* L-Aspartate => L-Asparagine. ATP + L-Aspartate + Ammonia <=> AMP + Diphosphate + L-Asparagine (R00483, EC 6.3.1.1). Catalysed by aspartate--ammonia ligase: asnA (HHA33_02090).
* L-Aspartate => L-Asparagine. ATP + L-Aspartate + L-Glutamine + H2O <=> AMP + Diphosphate + L-Asparagine + L-Glutamate (R00578, EC 6.3.5.4). Catalysed by asparagine synthase (glutamine-hydrolysing): asnB (HHA33_20315).
* L-Glutamate => L-Glutamine. ATP + L-Glutamate + Ammonia <=> ADP + Orthophosphate + L-Glutamine (R00253, EC 6.3.1.2). Catalysed by glutamine synthetase: glnA (HHA33_01945).
* L-Glutamine => L-Glutamate. 2 L-Glutamate + NADP+ <=> L-Glutamine + 2-Oxoglutarate + NADPH + H+ (R00114, EC 1.4.1.13). Catalysed by glutamate synthase (NADPH) large chain: gltB (HHA33_05050); glutamate synthase (NADPH) small chain: gltD (HHA33_05045).
* L-Threonine <=> Glycine. L-Threonine <=> Glycine + Acetaldehyde (R00751, EC 4.1.2.48). Catalysed by threonine aldolase: ltaE (HHA33_19265).
* Glycine <=> L-Serine. 5,10-Methylenetetrahydrofolate + Glycine + H2O <=> Tetrahydrofolate + L-Serine (R00945, EC 2.1.2.1). Catalysed by glycine hydroxymethyltransferase: HHA33_08500.
* L-Serine => Pyruvate. L-Serine <=> Pyruvate + Ammonia (R00220, EC 4.3.1.17, 4.3.1.19). Catalysed by L-serine dehydratase: HHA33_00625, HHA33_07285, sdaA (HHA33_17955); threonine dehydratase: ilvA.
* 2-Oxoglutarate <=> L-Glutamate. L-Alanine + 2-Oxoglutarate <=> Pyruvate + L-Glutamate (R00258, EC 2.6.1.2). Catalysed by alanine-synthesizing transaminase: alaA (HHA33_10000).
* (S)-1-Pyrroline-5-carboxylate => L-Proline. L-Proline + NAD+ <=> (S)-1-Pyrroline-5-carboxylate + NADH + H+ (R01248, EC 1.5.1.2). Catalysed by pyrroline-5-carboxylate reductase: HHA33_18725, proC.
* O-Phospho-L-serine => L-Cysteine. O-Phospho-L-serine + Hydrogen sulfide <=> L-Cysteine + Orthophosphate (R07274, EC 2.5.1.47). Catalysed by cysteine synthase: cysK, HHA33_22110.
* O-Acetyl-L-serine => S-Sulfo-L-cysteine. O-Acetyl-L-serine + Thiosulfate <=> S-Sulfo-L-cysteine + Acetate (R03132, EC 2.5.1.144). Catalysed by S-sulfo-L-cysteine synthase (O-acetyl-L-serine-dependent): cysM (HHA33_09265).
* L-Histidinol => L-Histidine. L-Histidinol + 2 NAD+ + H2O <=> L-Histidine + 2 NADH + 2 H+ (R01158, EC 1.1.1.23). Catalysed by histidinol dehydrogenase: hisD.
* L-Leucine <=> 4-Methyl-2-oxopentanoate. L-Leucine + 2-Oxoglutarate <=> 4-Methyl-2-oxopentanoate + L-Glutamate (R01090, EC 2.6.1.42). Catalysed by branched-chain amino acid aminotransferase: HHA33_01340.

This pathway is Biosynthesis of amino acids - Phytobacter diazotrophicus.
KEGG pathway pdz01230
Class: Pathway map

This map presents a modular architecture of the biosynthesis pathways of twenty amino acids, which may be viewed as consisting of the core part and its extensions. The core part is the KEGG module for conversion of three-carbon compounds from glyceraldehyde-3P to pyruvate, together with the pathways around serine and glycine. This KEGG module is the most conserved one in the KEGG MODULE database and is found in almost all the completely sequenced genomes. The extensions are the pathways containing the reaction modules RM001, RM033, RM032, and RM002 for biosynthesis of branched-chain amino acids (left) and basic amino acids (bottom), and the pathways for biosynthesis of histidine and aromatic amino acids (top right). It is interesting to note that the so-called essential amino acids that cannot be synthesized in human and other organisms generally appear in these extensions. Furthermore, the bottom extension of basic amino acids appears to be most divergent containing multiple pathways for lysine biosynthesis and multiple gene sets for arginine biosynthesis.

## Modules complete in this genome
* Valine/isoleucine biosynthesis, pyruvate => valine / 2-oxobutanoate => isoleucine (M00019)
* Serine biosynthesis, glycerate-3P => serine (M00020)
* Cysteine biosynthesis, serine => cysteine (M00021)
* Shikimate pathway, phosphoenolpyruvate + erythrose-4P => chorismate (M00022)
* Tryptophan biosynthesis, chorismate => tryptophan (M00023)
* Phenylalanine biosynthesis, chorismate => phenylpyruvate => phenylalanine (M00024)
* Tyrosine biosynthesis, chorismate => HPP => tyrosine (M00025)
* Histidine biosynthesis, PRPP => histidine (M00026)
* Ornithine biosynthesis, glutamate => ornithine (M00028)
* Cysteine biosynthesis, homocysteine + serine => cysteine (M00338)
* Citrate cycle, first carbon oxidation, oxaloacetate => 2-oxoglutarate (M00010)
* Glycolysis, core module involving three-carbon compounds (M00002)
* PRPP biosynthesis, ribose-5P => PRPP (M00005)
* Pentose phosphate pathway, non-oxidative phase, fructose-6P => ribose-5P (M00007)
* Proline biosynthesis, glutamate => proline (M00015)
* Lysine biosynthesis, succinyl-DAP pathway, aspartate => lysine (M00016)
* Methionine biosynthesis, aspartate => homoserine => methionine (M00017)
* Threonine biosynthesis, aspartate => homoserine => threonine (M00018)
* Isoleucine biosynthesis, threonine => 2-oxobutanoate => isoleucine (M00570)
* Leucine biosynthesis, 2-oxoisovalerate => 2-oxoisocaproate (M00432)
* Arginine biosynthesis, ornithine => arginine (M00844)
